Blood group biosynthesis in Homo sapiens
Subsystem of Generic genome-scale metabolic model of Homo sapiens (saracardoso/Metabolic_Models), a genome-scale metabolic model of Homo sapiens. It holds 49 reactions and 16 genes.

1. HMR_8275, EC 2.4.1.206
   LacCer pool + UDP-N-acetylglucosamine -> H+ + lc3Cer + UDP  (Golgi apparatus)
   Genes: B3GNT5
   KEGG R05971; MetaNetX MNXR96198

2. HMR_8276, EC 2.4.1.-
   lc3Cer + UDP-galactose -> H+ + lc4Cer + UDP  (Golgi apparatus)
   Genes: B3GALT5
   KEGG R06006; MetaNetX MNXR96167

3. HMR_8262, EC 2.4.1.69
   GDP-L-fucose + lc4Cer -> GDP + H+ + type I H glycolipid  (Golgi apparatus)
   Genes: FUT1 or FUT2
   MetaNetX MNXR99725

4. HMR_8263
   type I H glycolipid + UDP-N-acetyl-D-galactosamine -> H+ + type I A glycolipid + UDP  (Golgi apparatus)
   Genes: ABO
   MetaNetX MNXR95168

5. HMR_8264, EC 2.4.1.65
   GDP-L-fucose + type I A glycolipid -> fucacgalfucgalacglcgalgluside heparan sulfate + GDP + H+  (Golgi apparatus)
   Genes: FUT5 or FUT6 or FUT3
   KEGG R06162; MetaNetX MNXR99741

6. HMR_8267, EC 2.4.1.40
   type I H glycolipid + UDP-galactose -> H+ + type I B glycolipid + UDP  (Golgi apparatus)
   Genes: ABO
   MetaNetX MNXR95170

7. HMR_8268, EC 2.4.1.65
   GDP-L-fucose + type I B glycolipid -> fucgalfucgalacglcgalgluside heparan sulfate + GDP + H+  (Golgi apparatus)
   Genes: FUT5 or FUT6 or FUT3
   KEGG R06162; MetaNetX MNXR99745

8. 3-Galactosyl-N-Acetylglucosaminide 4-Alpha-L-Fucosyltransferase, EC 2.4.1.65
   GDP-L-fucose + type I H glycolipid -> GDP + glycolipid + H+  (Golgi apparatus)
   Genes: FUT5 or FUT6 or FUT3
   MetaNetX MNXR99743

9. Fucosyltransferase 3 (Galactoside 3 (4)-L-Fucosyltransferase, Lewis Blood Group Included) 1, EC 2.4.1.65
   GDP-L-fucose + type I H glycolipid -> GDP + H+ + Leb Glycolipid  (Golgi apparatus)
   Genes: FUT3
   Evidence: PMID 12424536, 12493760, 1977660
   MetaNetX MNXR99739

10. HMR_8318, EC 2.4.99.6
   CMP-N-acetylneuraminate + lc4Cer -> acngalacglcgalgluside heparan sulfate + CMP + H+  (Golgi apparatus)
   Genes: ST3GAL4 or ST3GAL3
   MetaNetX MNXR104549

11. HMR_8319
   acngalacglcgalgluside heparan sulfate + GDP-L-fucose -> GDP + H+ + IV3Neu5Ac,III4Fuc-Lc4Cer  (Golgi apparatus)
   Genes: FUT3
   MetaNetX MNXR99739

12. HMR_8277, EC 2.4.1.-
   lc3Cer + UDP-galactose -> H+ + lactoneotetraosylceramide + UDP  (Golgi apparatus)
   Genes: B3GNT3
   MetaNetX MNXR96173

13. HMR_8278, EC 2.4.1.-
   lactoneotetraosylceramide + UDP-N-acetylglucosamine -> H+ + nLc5Cer + UDP  (Golgi apparatus)
   Genes: B3GNT2
   MetaNetX MNXR96169

14. HMR_8279, EC 2.4.1.-
   nLc5Cer [Golgi apparatus] + UDP-galactose [Golgi apparatus] -> H+ [Golgi apparatus] + nLc6Cer [cytosol] + UDP [Golgi apparatus]
   Genes: B3GNT3
   MetaNetX MNXR96177

15. UDP-GlcNac:Betagal Beta-1, 3-N-Acetylglucosaminyltransferase 3, Golgi Apparatus
   nLc5Cer + UDP-galactose -> H+ + nLc6Cer + UDP  (Golgi apparatus)
   Genes: B3GNT3
   Evidence: PMID 10072769
   MetaNetX MNXR96177

16. HMR_8291, EC 2.4.1.69
   GDP-L-fucose + nLc6Cer -> GDP + H+ + VI2Fuc-nLc6  (Golgi apparatus)
   Genes: FUT1 or FUT2
   KEGG R06035; MetaNetX MNXR99731

17. HMR_8292, EC 2.4.1.40
   UDP-N-acetyl-D-galactosamine + VI2Fuc-nLc6 -> acgalfucgalacglcgal14acglcgalgluside heparan sulfate + H+ + UDP  (Golgi apparatus)
   Genes: ABO
   MetaNetX MNXR95178

18. HMR_8293, EC 2.4.1.-
   acgalfucgalacglcgal14acglcgalgluside heparan sulfate + UDP-galactose -> galacgalfucgalacglcgal14acglcgalgluside heparan sulfate + H+ + UDP  (Golgi apparatus)
   Genes: B3GNT3
   MetaNetX MNXR96179

19. HMR_8294, EC 2.4.1.69
   galacgalfucgalacglcgal14acglcgalgluside heparan sulfate + GDP-L-fucose -> fucgalacgalfucgalacglcgal14acglcgalgluside heparan sulfate + GDP + H+  (Golgi apparatus)
   Genes: FUT1 or FUT2
   MetaNetX MNXR99733

20. HMR_8295, EC 2.4.1.40
   fucgalacgalfucgalacglcgal14acglcgalgluside heparan sulfate + UDP-N-acetyl-D-galactosamine -> H+ + type IIIAb + UDP  (Golgi apparatus)
   Genes: ABO
   MetaNetX MNXR95180

21. HMR_8298, EC 2.4.1.40
   UDP-galactose + VI2Fuc-nLc6 -> galfucgalacglcgal14acglcgalgluside heparan sulfate + H+ + UDP  (Golgi apparatus)
   Genes: ABO
   MetaNetX MNXR95182

22. HMR_8330, EC 2.4.1.-
   GDP-L-fucose + VI2Fuc-nLc6 -> fucfucgalacglcgal14acglcgalgluside heparan sulfate + GDP + H+  (Golgi apparatus)
   Genes: FUT9
   MetaNetX MNXR99757

23. HMR_8331, EC 2.4.1.-
   fucfucgalacglcgal14acglcgalgluside heparan sulfate + GDP-L-fucose -> fucfucfucgalacglcgal14acglcgalgluside heparan sulfate + GDP + H+  (Golgi apparatus)
   Genes: FUT9
   MetaNetX MNXR99759

24. HMR_8305
   nLc6Cer + UDP-N-acetylglucosamine -> H+ + nLc7Cer + UDP  (Golgi apparatus)
   Genes: B3GNT2
   KEGG R05974; MetaNetX MNXR96171

25. HMR_8306, EC 2.4.1.-
   nLc7Cer + UDP-galactose -> H+ + nLc8Cer + UDP  (Golgi apparatus)
   Genes: B3GNT3
   KEGG R06097; MetaNetX MNXR96183

26. HMR_8307, EC 2.4.1.-
   GDP-L-fucose + nLc8Cer -> fucgalacglc13galacglcgal14acglcgalgluside heparan sulfate + GDP + H+  (Golgi apparatus)
   Genes: FUT9
   MetaNetX MNXR99769

27. HMR_8308, EC 2.4.1.-
   fucgalacglc13galacglcgal14acglcgalgluside heparan sulfate + GDP-L-fucose -> fucfucgalacglc13galacglcgal14acglcgalgluside heparan sulfate + GDP + H+  (Golgi apparatus)
   Genes: FUT9
   MetaNetX MNXR99747

28. HMR_8309, EC 2.4.1.-
   fucfucgalacglc13galacglcgal14acglcgalgluside heparan sulfate + GDP-L-fucose -> fucfucfucgalacglc13galacglcgal14acglcgalgluside heparan sulfate + GDP + H+  (Golgi apparatus)
   Genes: FUT9
   MetaNetX MNXR99749

29. HMR_8316, EC 2.4.1.150
   nLc6Cer + UDP-N-acetylglucosamine -> G00077 + H+ + UDP  (Golgi apparatus)
   Genes: GCNT2
   KEGG R06189; MetaNetX MNXR100079

30. HMR_8317, EC 2.4.1.-
   G00077 [Golgi apparatus] + UDP-galactose [Golgi apparatus] -> H+ [cytosol] + iso-nLc8Cer [cytosol] + UDP [Golgi apparatus]
   Genes: B3GNT3
   MetaNetX MNXR96181

31. UDP-GlcNac:Betagal Beta-1, 3-N-Acetylglucosaminyltransferase 3, Golgi Apparatus
   G00077 + UDP-galactose -> H+ + UDP + I-Antigen  (Golgi apparatus)
   Genes: B3GNT3
   Evidence: PMID 10072769
   MetaNetX MNXR96181

32. Galactoside 2-Alpha-L-Fucosyltransferase 1, EC 2.4.1.69
   2 GDP-L-fucose + I-Antigen -> fucfucgalacglcgalacglcgal14acglcgalgluside heparan sulfate + 2 GDP + 2 H+  (Golgi apparatus)
   Genes: FUT1
   Evidence: PMID 2118655
   MetaNetX MNXR99731

33. HMR_8302, EC 2.4.1.40
   fucfucgalacglcgalacglcgal14acglcgalgluside heparan sulfate + 2 UDP-galactose -> galgalfucfucgalacglcgalacglcgal14acglcgalgluside heparan sulfate + 2 H+ + 2 UDP  (Golgi apparatus)
   Genes: ABO
   MetaNetX MNXR95184

34. HMR_8332, EC 2.4.1.-
   GDP-L-fucose + nLc6Cer -> GDP + H+ + V3Fuc-nLc6Cer  (Golgi apparatus)
   Genes: FUT9
   KEGG R06038; MetaNetX MNXR99761

35. HMR_8333, EC 2.4.1.-
   GDP-L-fucose + V3Fuc-nLc6Cer -> fucfuc132galacglcgal14acglcgalgluside heparan sulfate + GDP + H+  (Golgi apparatus)
   Genes: FUT9
   MetaNetX MNXR99763

36. HMR_8334, EC 2.4.1.-
   GDP-L-fucose + nLc6Cer -> GDP + H+ + III3Fuc-nLc6Cer  (Golgi apparatus)
   Genes: FUT9
   KEGG R06230; MetaNetX MNXR99768

37. HMR_8337, EC 2.4.99.10
   CMP-N-acetylneuraminate + nLc6Cer -> CMP + H+ + VI3NeuAc-nLc6Cer  (Golgi apparatus)
   Genes: ST3GAL6
   KEGG R06037; MetaNetX MNXR104553

38. HMR_8280, EC 2.4.1.69
   GDP-L-fucose + lactoneotetraosylceramide -> GDP + H+ + type II H glycolipid  (Golgi apparatus)
   Genes: FUT1 or FUT2
   MetaNetX MNXR99727

39. HMR_8281, EC 2.4.1.40
   type II H glycolipid + UDP-galactose -> galfuc12gal14acglcgalgluside heparan sulfate + H+ + UDP  (Golgi apparatus)
   Genes: ABO
   MetaNetX MNXR95172

40. HMR_8284, EC 2.4.1.40
   type II H glycolipid + UDP-N-acetyl-D-galactosamine -> acgalfuc12gal14acglcgalgluside heparan sulfate + H+ + UDP  (Golgi apparatus)
   Genes: ABO
   MetaNetX MNXR95174

41. HMR_8285, EC 2.4.1.-
   acgalfuc12gal14acglcgalgluside heparan sulfate + UDP-galactose -> galacgalfuc12gal14acglcgalgluside heparan sulfate + H+ + UDP  (Golgi apparatus)
   Genes: B3GNT3
   MetaNetX MNXR96175

42. HMR_8286, EC 2.4.1.69
   galacgalfuc12gal14acglcgalgluside heparan sulfate + GDP-L-fucose -> GDP + H+ + type III H glycolipid  (Golgi apparatus)
   Genes: FUT1 or FUT2
   MetaNetX MNXR99729

43. HMR_8288, EC 2.4.1.40
   type III H glycolipid + UDP-N-acetyl-D-galactosamine -> H+ + type III A glycolipid + UDP  (Golgi apparatus)
   Genes: ABO
   KEGG R06197; MetaNetX MNXR95176

44. HMR 8287, EC 2.4.1.-
   GDP-L-fucose + type II H glycolipid -> GDP + glycolipid + H+  (Golgi apparatus)
   Genes: FUT9
   MetaNetX MNXR99755

45. Alpha- (1, 3)-Fucosyltransferase, EC 2.4.1.152
   GDP-L-fucose + type II H glycolipid -> GDP + H+ + Ley Glycolipid  (Golgi apparatus)
   Genes: FUT9
   Evidence: PMID 10386598
   MetaNetX MNXR99751

46. HMR_8322, EC 2.4.1.-
   GDP-L-fucose + lactoneotetraosylceramide -> GDP + H+ + lacto-N-fucopentaosyl-III-ceramide  (Golgi apparatus)
   Genes: FUT9
   MetaNetX MNXR99751

47. HMR_8325, EC 2.4.99.10
   CMP-N-acetylneuraminate + lactoneotetraosylceramide -> CMP + H+ + sialyl-3-paragloboside  (Golgi apparatus)
   Genes: ST3GAL6
   MetaNetX MNXR104551

48. HMR_8326, EC 2.4.1.-
   GDP-L-fucose + sialyl-3-paragloboside -> GDP + H+ + IV3NeuAc,III3Fuc-nLc4Cer  (Golgi apparatus)
   Genes: FUT9
   KEGG R06075; MetaNetX MNXR99753

49. HMR_8327, EC 2.4.99.-
   CMP-N-acetylneuraminate + sialyl-3-paragloboside -> 3,8-LD1 + CMP + H+  (Golgi apparatus)
   Genes: ST8SIA5
   KEGG R06032; MetaNetX MNXR104590

Genes: FUT1, FUT2, ABO, FUT5, FUT6, FUT3, B3GNT5, B3GALT5, B3GNT3, B3GNT2, FUT9, GCNT2, ST3GAL4, ST3GAL3, ST3GAL6, ST8SIA5